Path2Models BMID000000140446: Reactions with no subsystem (part 1 of 5)
Organism: Anaeromyxobacter sp. (strain Fw109-5)
755 reactions and 634 genes.

reaction | equation | compartment | EC | gene rule | PMID
Coenzyme B:coenzyme M:methanophenazine oxidoreductase | coenzyme M + Coenzyme B <-> CoM-S-S-CoB(4-) | intracellular | 1.8.98.1 | Anae109_4308 | -
3-methyl-2-oxobutanoate:[dihydrolipoyllysine-residue (2-methylpropanoyl)transferase] lipoyllysine 2-oxidoreductase (decarboxylating, acceptor-2-methylpropanoylating) | H(+) + 3-methyl-2-oxobutanoate + Enzyme N6-(lipoyl)lysine <-> CO(2) + [Dihydrolipoyllysine-residue (2-methylpropanoyl)transferase] S-(2-methylpropanoyl)dihydrolipoyllysine | intracellular | 1.2.4.4 | Anae109_1993 or Anae109_1994 | -
(S)-3-Methyl-2-oxopentanoate:[dihydrolipoyllysine-residue (2-methylpropanoyl)transferase] lipoyllysine 2-oxidoreductase (decarboxylating, acceptor-2-methylpropanoylating) | H(+) + (S)-3-methyl-2-oxovalerate + Enzyme N6-(lipoyl)lysine <-> CO(2) + [Dihydrolipoyllysine-residue (2-methylpropanoyl)transferase] S-(2-methylbutanoyl)dihydrolipoyllysine | intracellular | 1.2.4.4 | Anae109_1993 or Anae109_1994 | -
4-methyl-2-oxopentanoate:[dihydrolipoyllysine-residue (2-methylpropanoyl)transferase] lipoyllysine 2-oxidoreductase (decarboxylating, acceptor-2-methylpropanoylating) | H(+) + 4-methyl-2-oxopentanoate + Enzyme N6-(lipoyl)lysine <-> CO(2) + [Dihydrolipoyllysine-residue (2-methylpropanoyl)transferase] S-(3-methylbutanoyl)dihydrolipoyllysine | intracellular | 1.2.4.4 | Anae109_1993 or Anae109_1994 | -
pyruvate:NAD+ 2-oxidoreductase (CoA-acetylating) | CoA + pyruvate + NAD(+) <-> NADH(2-) + CO(2) + acetyl-CoA(4-) | intracellular | 1.2.1.-, 1.2.1.51, 1.2.4.1, 1.8.1.4, 2.3.1.12 | Anae109_1995 or Anae109_1998 or Anae109_4127 or Anae109_4128 or MetaCyc_GHMT_4181_MONOMER | -
Acetyl-CoA:carbon-dioxide ligase (ADP-forming) | acetyl-CoA(4-) + Carboxybiotin-carboxyl-carrier protein <-> malonyl-CoA(5-) + Holo-[carboxylase] | intracellular | 6.4.1.2 | Anae109_0694 or Anae109_0695 or Anae109_2311 or Anae109_2511 | -
biotin-carboxyl-carrier-protein:carbon-dioxide ligase (ADP-forming) | ATP + bicarbonate + Holo-[carboxylase] <-> Carboxybiotin-carboxyl-carrier protein + ADP + phosphate | intracellular | 6.3.4.14 | Anae109_0695 or Anae109_0694 or Anae109_2311 or Anae109_2511 | -
acetyl-CoA:acetoin O-acetyltransferase | H(+) + NADH(2-) + acetyl-CoA(4-) + acetaldehyde <-> CoA + acetoin + NAD(+) | intracellular | 2.3.1.190 | - | -
2-Oxoglutarate dehydrogenase complex | CoA + 2-oxoglutarate + NAD(+) <-> NADH(2-) + CO(2) + succinyl-CoA(5-) | intracellular | 1.2.1.52, 1.2.4.2, 1.8.1.4, 2.3.1.61 | Anae109_0829 or Anae109_0830 or Anae109_1891 or Anae109_1892 or Anae109_1893 or Anae109_1894 or Anae109_1895 or Anae109_1896 or Anae109_1998 or Anae109_2993 or Anae109_2994 | -
2-oxoglutarate:[dihydrolipoyllysine-residue succinyltransferase]-lipoyllysine 2-oxidoreductase (decarboxylating, acceptor-succinylating) | 2 H(+) + 2-oxoglutarate + Enzyme N6-(lipoyl)lysine <-> CO(2) + [Dihydrolipoyllysine-residue succinyltransferase] S-succinyldihydrolipoyllysine | intracellular | 1.2.4.2 | Anae109_0829 or Anae109_0830 or Anae109_1891 or Anae109_1892 or Anae109_1893 or Anae109_1894 or Anae109_1895 or Anae109_1896 or Anae109_1998 or Anae109_2993 or Anae109_2994 | -
R09094 | H(+) + formate <-> CO(2) + H2 | intracellular | - | Anae109_0861 or Anae109_0862 or Anae109_2007 or Anae109_2008 or Anae109_2009 or Anae109_2010 or Anae109_3043 or Anae109_3044 or MetaCyc_GHMT_3835_MONOMER | -
RXN-13158.c | NAD(+) + (2R,3S)-3-isopropylmalate(2-) <-> NADH(2-) + CO(2) + 4-methyl-2-oxopentanoate | intracellular | 1.1.1.85 | Anae109_1754 or MetaCyc_GHMT_1765_MONOMER | -
MNXR61998_i | H(+) + 4-methyl-2-oxopentanoate + an [apo BCAA dehydrogenase E2 protein] N6-lipoyl-L-lysine <-> a [apo BCAA dehydrogenase E2 protein] N6-S-[3-methylbutanoyl]dihydrolipoyl-L-lysine + CO(2) | intracellular | 1.2.4.4 | MetaCyc_GHMT_2007_MONOMER | -
MNXR37885_i | CO(2) + a 3-oxo-palmitoyl-[acp] + holo-[acyl-carrier protein] <-> a myristoyl-[acp] + a malonyl-[acp] | intracellular | 2.3.1.41 | - | -
MNXR37202_i | (KDO)2-(palmitoleoyl-myristoyl)-lipid A + holo-[acyl-carrier protein] <-> a myristoyl-[acp] + (KDO)2-(palmitoleoyl)-lipid IVA | intracellular | 2.3.1.- | - | -
MNXR37201_i | holo-[acyl-carrier protein] + Kdo2-lipid A(6-) <-> (KDO)2-(lauroyl)-lipid IVA + a myristoyl-[acp] | intracellular | 2.3.1.- | MetaCyc_GHMT_2609_MONOMER or MetaCyc_GHMT_4142_MONOMER | -
MNXR23953_i | H(+) + NADH(2-) + a trans tetradec-2-enoyl-[acp] <-> a myristoyl-[acp] + NAD(+) | intracellular | 1.3.1.9 | - | -
MNXR63797_i | H(+) + a myristoyl-[acp] + malonyl-CoA <-> CoA + CO(2) + a 3-oxo-palmitoyl-[acp] | intracellular | 2.3.1.41 | MetaCyc_GHMT_2767_MONOMER or MetaCyc_GHMT_5_MONOMER or MetaCyc_GHMT_2771_MONOMER | -
MNXR23882_i | H(+) + NADPH + a 3-oxo-palmitoyl-[acp] <-> an (R)-3-hydroxypalmitoyl-[acp] + NADP(+) | intracellular | 1.1.1.100 | MetaCyc_GHMT_2769_MONOMER | -
MNXR20008_i | H2O + a trans hexadecenoyl-[acp] <-> an (R)-3-hydroxypalmitoyl-[acp] | intracellular | 4.2.1.59 | - | -
MNXR24130_i | H(+) + a 3-oxo-cis-Δ5-dodecenoyl-[acp] + NADPH <-> a 3R-hydroxy cis Δ5-dodecenoyl-[acp] + NADP(+) | intracellular | 1.1.1.100 | MetaCyc_GHMT_2769_MONOMER | -
MNXR24131_i | a trans-Δ3-cis-Δ5-dodecenoyl-[acp] + H2O <-> a 3R-hydroxy cis Δ5-dodecenoyl-[acp] | intracellular | 4.2.1.59 | - | -
MNXR23878_i | H(+) + NADPH + a 3-oxo-myristoyl-[acp] <-> NADP(+) + an (3R)-3-hydroxymyristoyl-[acp] | intracellular | 1.1.1.100 | MetaCyc_GHMT_2769_MONOMER | -
MNXR23879_i | H2O + a trans tetradec-2-enoyl-[acp] <-> an (3R)-3-hydroxymyristoyl-[acp] | intracellular | 4.2.1.59 | MetaCyc_GHMT_1129_MONOMER | -
MNXR38093_i | H(+) + UDP-2,3-bis(3-hydroxytetradecanoyl)-D-glucosamine(2-) + holo-[acyl-carrier protein] <-> UDP-3-O-[(3R)-3-hydroxytetradecanoyl]-D-glucosamine(1-) + an (3R)-3-hydroxymyristoyl-[acp] | intracellular | 2.3.1.191 | MetaCyc_GHMT_1128_MONOMER | -
MNXR38095_i | UDP-N-acetyl-alpha-D-glucosamine(2-) + an (3R)-3-hydroxymyristoyl-[acp] <-> UDP-3-O-[(3R)-3-hydroxytetradecanoyl]-N-acetyl-alpha-D-glucosamine + holo-[acyl-carrier protein] | intracellular | 2.3.1.129 | MetaCyc_GHMT_1130_MONOMER | -
MNXR64034_i | a cis-delta11-C30:1-[acp] + a malonyl-[acp] <-> a cis-delta13-3-oxo-C32:1-[acp] + CO(2) + holo-[acyl-carrier protein] | intracellular | 2.3.1.41 | MetaCyc_GHMT_5_MONOMER or MetaCyc_GHMT_2771_MONOMER | -
MNXR64039_i | H(+) + a cis-delta13-3-oxo-C32:1-[acp] + NADPH <-> a cis-delta13-3-hydroxyC32:1-[acp] + NADP(+) | intracellular | 1.1.1.100 | MetaCyc_GHMT_2769_MONOMER | -
MNXR64052_i | H(+) + a cis-delta7-3-oxo-C26:1-[acp] + NADPH <-> a cis-delta7-3-hydroxyC26:1-[acp] + NADP(+) | intracellular | 1.1.1.100 | MetaCyc_GHMT_2769_MONOMER | -
MNXR20967_i | H(+) + a trans-Δ3-cis-Δ7-tetradecenoyl-[acp] + NADPH <-> a cis-Δ7-tetradecenoyl-[acp] + NADP(+) | intracellular | 1.3.1.10 | - | -
MNXR37316_i | a 3-oxo-cis-Δ9-hexadecenoyl-[acp] + CO(2) + holo-[acyl-carrier protein] <-> a cis-Δ7-tetradecenoyl-[acp] + a malonyl-[acp] | intracellular | 2.3.1.41 | MetaCyc_GHMT_5_MONOMER or MetaCyc_GHMT_2771_MONOMER | -
MNXR64047_i | a cis-delta13-C32:1-[acp] + a malonyl-[acp] <-> a cis-delta15-3-oxo-C34:1-[acp] + CO(2) + holo-[acyl-carrier protein] | intracellular | 2.3.1.41 | MetaCyc_GHMT_5_MONOMER or MetaCyc_GHMT_2771_MONOMER | -
MNXR64051_i | H(+) + a cis-delta15-3-oxo-C34:1-[acp] + NADPH <-> a cis-delta15-3-hydroxyC34:1-[acp] + NADP(+) | intracellular | 1.1.1.100 | MetaCyc_GHMT_2769_MONOMER | -
MNXR20971_i | H(+) + a trans-Δ3-cis-Δ9-hexadecenoyl-[acp] + NADPH <-> NADP(+) + a palmitoleoyl-[acp] | intracellular | 1.3.1.10 | - | -
MNXR37888_i | H2O + a palmitoleoyl-[acp] <-> H(+) + holo-[acyl-carrier protein] + palmitoleate | intracellular | 3.1.2.14 | - | -
MNXR64038_i | a cis-docos-3-enoyl-[acp] + a malonyl-[acp] <-> a cis-delta5-3-oxo-C24:1-[acp] + CO(2) + holo-[acyl-carrier protein] | intracellular | 2.3.1.41 | MetaCyc_GHMT_5_MONOMER or MetaCyc_GHMT_2771_MONOMER | -
MNXR64080_i | H(+) + a cis-delta5-3-oxo-C24:1-[acp] + NADPH <-> a cis-delta5-3-hydroxyC24:1-[acp] + NADP(+) | intracellular | 1.1.1.100 | - | -
MNXR64073_i | H(+) + a cis,cis-delta9,27-3-oxo-C46:2-[acp] + NADPH <-> a cis,cis-delta9,27-3-hydroxyC46:2-[acp] + NADP(+) | intracellular | 1.1.1.100 | MetaCyc_GHMT_2769_MONOMER | -
MNXR3146_i | H(+) + (S)-2-hydroxy-2-ethyl-3-oxobutanoate + NADPH <-> (2R,3R)-2,3-dihydroxy-3-methylpentanoate + NADP(+) | intracellular | 1.1.1.86 | MetaCyc_GHMT_1891_MONOMER | -
RXN-14050 | 1-pyrroline-3-hydroxy-5-carboxylate + NADP(+) + 2 H2O <-> NADPH + H(+) + 4-hydroxy-L-glutamate: C5H8NO5 | intracellular | - | MetaCyc_GHMT_891_MONOMER | -
MNXR64065_i | H(+) + a cis,cis-delta15,27-3-oxo-C46:2-[acp] + NADPH <-> a cis,cis-delta15,27-3-hydroxyC46:2-[acp] + NADP(+) | intracellular | 1.1.1.100 | MetaCyc_GHMT_2769_MONOMER | -
(6E)-8-oxogeraniol:NADP+ oxidoreductase | H(+) + (6E)-8-oxogeranial + NADPH <-> (6E)-8-oxogeraniol + NADP(+) | intracellular | 1.1.1.-, 1.1.1.324 | - | -
(6E)-8-hydroxygeranial:NADP+ oxidoreductase | H(+) + (6E)-8-oxogeranial + NADPH <-> (6E)-8-hydroxygeranial + NADP(+) | intracellular | 1.1.1.-, 1.1.1.324 | - | -
MNXR64059_i | H(+) + a cis,cis-delta19,37-3-oxo-C56:2-[acp] + NADPH <-> a cis,cis-delta19,37-3-hydroxy-C56:2-[acp] + NADP(+) | intracellular | 1.1.1.100 | MetaCyc_GHMT_2769_MONOMER | -
MNXR20331_i | H(+) + a trans-2-enoyl-[acyl-carrier protein] + NADPH <-> NADP(+) + a 2,3,4-saturated fatty acyl-[acp] | intracellular | 1.3.1.10 | - | -
MNXR63931_i | a 1,2-diacylglycerol-3-phosphate + holo-[acyl-carrier protein] <-> 1-acyl-sn-glycerol 3-phosphate + a 2,3,4-saturated fatty acyl-[acp] | intracellular | 2.3.1.51 | MetaCyc_GHMT_277_MONOMER or MetaCyc_GHMT_509_MONOMER | -
acyl-ACP:1-acyl-sn-glycerol-3-phosphate 2-O-acyltransferase | a 1,2-diacylglycerol-3-phosphate + holo-[acyl-carrier protein] <-> 1-acyl-sn-glycerol 3-phosphate + acyl-[acyl-carrier protein] | intracellular | 2.3.1.51 | MetaCyc_GHMT_2229_MONOMER or MetaCyc_GHMT_277_MONOMER or MetaCyc_GHMT_509_MONOMER | -
acyl-ACP:sn-glycerol-3-phosphate 1-O-acyltransferase | sn-glycerol 3-phosphate(2-) + acyl-[acyl-carrier protein] <-> 1-acyl-sn-glycerol 3-phosphate + holo-[acyl-carrier protein] | intracellular | 2.3.1.15 | MetaCyc_GHMT_2772_MONOMER or MetaCyc_GHMT_2500_MONOMER | -
MNXR61508_i | CO(2) + a 3-oxoacyl-[acp] + holo-[acyl-carrier protein] <-> a malonyl-[acp] + acyl-[acyl-carrier protein] | intracellular | 2.3.1.41 | MetaCyc_GHMT_2767_MONOMER or MetaCyc_GHMT_5_MONOMER or MetaCyc_GHMT_2771_MONOMER | -
MNXR47463_i | CO(2) + an acetoacetyl-[acp] + holo-[acyl-carrier protein] <-> acetyl-[acyl-carrier protein] + a malonyl-[acp] | intracellular | 2.3.1.41 | MetaCyc_GHMT_2767_MONOMER or MetaCyc_GHMT_4238_MONOMER | -
MNXR36778_i | a 3-oxo-cis-vaccenoyl-[acp] + CO(2) + holo-[acyl-carrier protein] <-> a palmitoleoyl-[acp] + a malonyl-[acp] | intracellular | 2.3.1.179 | - | -
MNXR37224_i | (KDO)2-(palmitoleoyl)-lipid IVA + holo-[acyl-carrier protein] <-> a palmitoleoyl-[acp] + (KDO)2-lipid IVA | intracellular | 2.3.1.- | - | -
MNXR37790_i | a 3-oxo-petroslinoyl-[acp] + CO(2) + holo-[acyl-carrier protein] <-> a Δ4-hexadecenoyl-[acp] + a malonyl-[acp] | intracellular | - | - | -
MNXR19386_i | CoA + CO(2) + an acetoacetyl-[acp] <-> acetyl-CoA(4-) + a malonyl-[acp] | intracellular | 2.3.1.180 | MetaCyc_GHMT_4238_MONOMER | -
MNXR37931_i | a cis-Δ3-decenoyl-[acp] + a malonyl-[acp] <-> a 3-oxo-cis-Δ5-dodecenoyl-[acp] + CO(2) + holo-[acyl-carrier protein] | intracellular | - | MetaCyc_GHMT_4238_MONOMER | -
MNXR38007_i | 1-palmitoyl-sn-glycerol 3-phosphate + a palmitoyl-[acp] <-> dipalmitoyl phosphatidate + holo-[acyl-carrier protein] | intracellular | 2.3.1.51 | MetaCyc_GHMT_277_MONOMER or MetaCyc_GHMT_509_MONOMER | -
MNXR63775_i | H2O + a stearoyl-[acp] <-> H(+) + stearate + holo-[acyl-carrier protein] | intracellular | 3.1.2.14 | - | -
MNXR36854_i | H2O + an oleoyl-[acp] <-> oleate + holo-[acyl-carrier protein] | intracellular | 3.1.2.14 | - | -
MNXR37890_i | H(+) + cis-vaccenate + holo-[acyl-carrier protein] <-> a cis-vaccenoyl-[acp] + H2O | intracellular | 3.1.2.14 | - | -
MNXR23894_i | H(+) + a cis-vaccen-2-enoyl-[acp] + NADPH <-> a cis-vaccenoyl-[acp] + NADP(+) | intracellular | - | - | -
MNXR5632_i | H(+) + oxalatosuccinate(3-) + NADPH <-> D-threo-isocitrate(3-) + NADP(+) | intracellular | 1.1.1.-, 1.1.1.42 | MetaCyc_GHMT_2202_MONOMER or MetaCyc_GHMT_1599_MONOMER | -
MNXR3069_i | D-threo-isocitrate(3-) + NADP(+) <-> CO(2) + 2-oxoglutarate + NADPH | intracellular | 1.1.1.42 | MetaCyc_GHMT_2202_MONOMER or MetaCyc_GHMT_1599_MONOMER | -
MNXR24376_i | H(+) + CO(2) + succinate(2-) + formaldehyde + cytosine <-> N3-methylcytosine + 2-oxoglutarate + dioxygen | intracellular | 1.14.11.33 | MetaCyc_GHMT_1664_MONOMER | -
MNXR22082_i | H(+) + CO(2) + a nucleobase within DNA + succinate(2-) + formaldehyde <-> a methylated nucleobase within DNA + 2-oxoglutarate + dioxygen | intracellular | 1.14.11.33 | MetaCyc_GHMT_1664_MONOMER | -
MNXR24377_i | CO(2) + adenine + succinate(2-) + acetaldehyde <-> 1-ethyladenine + 2-oxoglutarate + dioxygen | intracellular | 1.14.11.33 | MetaCyc_GHMT_1664_MONOMER | -
MNXR24375_i | H(+) + CO(2) + adenine + succinate(2-) + formaldehyde <-> N1-methyladenine + 2-oxoglutarate + dioxygen | intracellular | 1.14.11.33 | MetaCyc_GHMT_1664_MONOMER | -
dTDP-4-amino-4,6-dideoxy-D-galactose:2-oxoglutarate aminotransferase | dTDP-4-amino-4,6-dideoxy-D-galactose + 2-oxoglutarate <-> dTDP-4-dehydro-6-deoxy-alpha-D-glucose + L-glutamate | intracellular | 2.6.1.-, 2.6.1.59 | MetaCyc_GHMT_1251_MONOMER | -
MNXR37935_i | a 5,10-methylene-tetrahydrofolate + ATP + L-glutamate <-> a 5,10-methylene-tetrahydrofolate + ADP + phosphate | intracellular | 6.3.2.17 | MetaCyc_GHMT_2534_MONOMER | -
MNXR37108_i | a tetrahydrofolate-glutamate + ATP + L-glutamate <-> a tetrahydrofolate-glutamate + ADP + phosphate | intracellular | 6.3.2.17 | MetaCyc_GHMT_2534_MONOMER | -
MNXR63614_i | 2 H2O + 2 ATP + 2 L-glutamine zwitterion + cobyrinate <-> 3 H(+) + 2 ADP + 2 L-glutamate + 2 phosphate + cob(II)yrinic acid a,c diamide(4-) | intracellular | 6.3.5.11 | MetaCyc_GHMT_979_MONOMER or MetaCyc_GHMT_3998_MONOMER or MetaCyc_GHMT_4556_MONOMER | -
L-glutamate:ferredoxin oxidoreductase (deaminating) | 3 H(+) + NH4(+) + 2 reduced ferredoxin + 2-oxoglutarate <-> 2 oxidized ferredoxin + H2O + L-glutamate | intracellular | 1.4.7.1 | MetaCyc_GHMT_860_MONOMER or MetaCyc_GHMT_2781_MONOMER or MetaCyc_GHMT_859_MONOMER | -
MNXR57132_i | H(+) + CO(2) + reduced ferredoxin <-> oxidized ferredoxin + H2O + carbon monoxide | intracellular | 1.2.7.4 | - | -
MNXR61853_i | CoA + a [methyl-Co(III) corrinoid Fe-S protein] + carbon monoxide <-> acetyl-CoA(4-) + a [Co(I) corrinoid Fe-S protein] | intracellular | 2.3.1.169 | - | -
MNXR20546_i | 5-methyltetrahydrofolate(2-) + a [Co(I) corrinoid Fe-S protein] <-> (6S)-5,6,7,8-tetrahydrofolate + a [methyl-Co(III) corrinoid Fe-S protein] | intracellular | 2.1.1.258 | - | -
R09093 | (6R)-5,10-methylenetetrahydrofolate + H2O <-> formaldehyde + (6S)-5,6,7,8-tetrahydrofolate | intracellular | - | - | -
methanol:hydrogen-peroxide oxidoreductase | 2 H2O + formaldehyde <-> methanol + hydrogen peroxide | intracellular | 1.11.1.21, 1.11.1.6, 1.11.1.7 | Anae109_3162 | -
MNXR21513_i | H(+) + a pimelyl-[acp] + methanol <-> a pimelyl-[acp] methyl ester + H2O | intracellular | 3.1.1.85 | MetaCyc_GHMT_1156_MONOMER | -
MNXR21512_i | H(+) + an enoylpimelyl-[acp] methyl ester + NADPH <-> a pimelyl-[acp] methyl ester + NADP(+) | intracellular | 1.3.1.10 | - | -
MNXR23888_i | H(+) + a 3-oxo-petroslinoyl-[acp] + NADPH <-> a (R)-3-hydroxypetroselinoyl-[acp] + NADP(+) | intracellular | 1.1.1.100 | MetaCyc_GHMT_2769_MONOMER | -
MNXR21506_i | H(+) + a 3-oxo-glutaryl-[acp] methyl ester + NADPH <-> a 3R-hydroxyglutaryl-[acp] methyl ester + NADP(+) | intracellular | 1.1.1.100 | MetaCyc_GHMT_2769_MONOMER | -
MNXR21507_i | a 3R-hydroxyglutaryl-[acp] methyl ester <-> an enoylglutaryl-[acp] methyl ester + H2O | intracellular | 4.2.1.59 | - | -
MNXR21508_i | H(+) + an enoylglutaryl-[acp] methyl ester + NADPH <-> a glutaryl-[acp] methyl ester + NADP(+) | intracellular | 1.3.1.10 | - | -
MNXR37413_i | a 3-oxo-pimelyl-[acp] methyl ester + CO(2) + holo-[acyl-carrier protein] <-> a glutaryl-[acp] methyl ester + a malonyl-[acp] | intracellular | 2.3.1.41 | MetaCyc_GHMT_5_MONOMER or MetaCyc_GHMT_2771_MONOMER | -
MNXR62388_i | a 3-oxo-glutaryl-[acp] methyl ester + CoA + CO(2) <-> a malonyl-[acp] + malonyl-CoA methyl ester | intracellular | 2.3.1.180 | - | -
MNXR37884_i | CO(2) + a 3-oxo-myristoyl-[acp] + holo-[acyl-carrier protein] <-> a dodecanoyl-[acp] + a malonyl-[acp] | intracellular | 2.3.1.41 | MetaCyc_GHMT_5_MONOMER or MetaCyc_GHMT_2771_MONOMER | -
MNXR62017_i | H(+) + holo-[acyl-carrier protein] + malonyl-CoA <-> CoA + a malonyl-[acp] | intracellular | 2.3.1.39 | MetaCyc_GHMT_2770_MONOMER | -
MNXR37881_i | CO(2) + a 3-oxo-octanoyl-[acp] + holo-[acyl-carrier protein] <-> a malonyl-[acp] + a hexanoyl-[acp] | intracellular | 2.3.1.41 | MetaCyc_GHMT_5_MONOMER or MetaCyc_GHMT_2771_MONOMER | -
MNXR24531_i | CoA + CO(2) + a 3-oxo-behenoyl-[acp] <-> icosanoyl-CoA(4-) + a malonyl-[acp] | intracellular | 2.3.1.41 | MetaCyc_GHMT_2767_MONOMER or MetaCyc_GHMT_4238_MONOMER or MetaCyc_GHMT_5_MONOMER or MetaCyc_GHMT_2771_MONOMER | -
MNXR37882_i | CO(2) + a 3-oxo-decanoyl-[acp] + holo-[acyl-carrier protein] <-> an octanoyl-[acp] + a malonyl-[acp] | intracellular | 2.3.1.41 | MetaCyc_GHMT_5_MONOMER or MetaCyc_GHMT_2771_MONOMER | -
MNXR23950_i | H(+) + NADH(2-) + a trans oct-2-enoyl-[acp] <-> an octanoyl-[acp] + NAD(+) | intracellular | 1.3.1.9 | - | -
MNXR63989_i | an octanoyl-[acp] + lipoylprotein <-> a [lipoyl-carrier protein] N6-octanoyl-L-lysine + holo-[acyl-carrier protein] | intracellular | 2.3.1.181 | MetaCyc_GHMT_2013_MONOMER | -
MNXR63990_i | 2 5'-deoxyadenosine + 2 L-methionine zwitterion + a [lipoyl-carrier protein] N6-lipoyl-L-lysine <-> 2 S-adenosyl-L-methionine + a [lipoyl-carrier protein] N6-octanoyl-L-lysine + 2 hydrogen sulfide | intracellular | 2.8.1.8 | - | -
MNXR57541_i | H(+) + S-adenosyl-L-homocysteine + N1-methylguanine9 in tRNA <-> guanine9 in tRNA + S-adenosyl-L-methionine | intracellular | 2.1.1.221 | MetaCyc_GHMT_1956_MONOMER | -
MNXR57540_i | H(+) + S-adenosyl-L-homocysteine + N1-methylguanine37 in tRNA <-> guanine37 in tRNA + S-adenosyl-L-methionine | intracellular | 2.1.1.228 | MetaCyc_GHMT_1956_MONOMER | -
MNXR24277_i | S-adenosyl-L-homocysteine + a methylated ribosomal protein L11 <-> S-adenosyl-L-methionine + a non-methylated ribosomal protein L11 | intracellular | - | MetaCyc_GHMT_3184_MONOMER | -
MNXR19361_i | H(+) + S-adenosyl-L-homocysteine + a protein L-β-isoaspartate α-methyl ester <-> S-adenosyl-L-methionine + a [protein]-L-β-isoaspartate | intracellular | 2.1.1.77 | MetaCyc_GHMT_2091_MONOMER or MetaCyc_GHMT_4174_MONOMER | -
MNXR57578_i | 2 H(+) + 2-iminoacetate + 5'-deoxyadenosine + L-methionine zwitterion + 4-methylphenol + an oxidized electron acceptor <-> S-adenosyl-L-methionine + AH2 + L-tyrosine zwitterion | intracellular | 4.1.99.19 | - | -
succinate:acceptor oxidoreductase | AH2 + fumarate(2-) <-> succinate(2-) + an oxidized electron acceptor | intracellular | 1.3.99.1 | Anae109_2602 or Anae109_2603 or Anae109_2604 or MetaCyc_GHMT_2632_MONOMER or MetaCyc_GHMT_2634_MONOMER or MetaCyc_GHMT_2633_MONOMER | -
NADH:acceptor oxidoreductase | H(+) + NADH(2-) + an oxidized electron acceptor <-> AH2 + NAD(+) | intracellular | 1.6.99.3, 1.6.99.5 | MetaCyc_GHMT_1056_MONOMER or MetaCyc_GHMT_4403_MONOMER or MetaCyc_GHMT_1288_MONOMER or MetaCyc_GHMT_1289_MONOMER or MetaCyc_GHMT_1290_MONOMER or MetaCyc_GHMT_1294_MONOMER or MetaCyc_GHMT_1295_MONOMER or MetaCyc_GHMT_1297_MONOMER or MetaCyc_GHMT_1300_MONOMER or MetaCyc_GHMT_1302_MONOMER or MetaCyc_GHMT_1304_MONOMER or MetaCyc_GHMT_3830_MONOMER or MetaCyc_GHMT_3831_MONOMER or MetaCyc_GHMT_3834_MONOMER or MetaCyc_GHMT_4207_MONOMER or MetaCyc_GHMT_4208_MONOMER or MetaCyc_GHMT_4209_MONOMER or MetaCyc_GHMT_4402_MONOMER | -
MNXR63676_i | AH2 + benzoylsuccinyl-CoA <-> 2-carboxymethyl-3-hydroxyphenylpropionyl-CoA + an oxidized electron acceptor | intracellular | - | MetaCyc_GHMT_2911_MONOMER | -
MNXR58323_i | 2 H2O + linoleate + an oxidized electron acceptor <-> AH2 + oleate + dioxygen | intracellular | 1.14.19.-, 1.14.19.6 | MetaCyc_GHMT_2380_MONOMER | -
NADPH:acceptor oxidoreductase | H(+) + NADPH + an oxidized electron acceptor <-> AH2 + NADP(+) | intracellular | 1.6.99.1, 1.6.99.6 | MetaCyc_GHMT_3308_MONOMER | -
MNXR63485_i | AH2 + poly(sulfide) macromolecule <-> poly(sulfide) macromolecule + hydrogen sulfide + an oxidized electron acceptor | intracellular | 1.97.1.3 | MetaCyc_GHMT_847_MONOMER or MetaCyc_GHMT_865_MONOMER or MetaCyc_GHMT_1812_MONOMER or MetaCyc_GHMT_2430_MONOMER or MetaCyc_GHMT_3118_MONOMER or MetaCyc_GHMT_3566_MONOMER or MetaCyc_GHMT_3569_MONOMER or MetaCyc_GHMT_4159_MONOMER | -
MNXR37787_i | H(+) + poly(sulfide) macromolecule <-> elemental sulfur + hydrogen sulfide | intracellular | - | - | -
MNXR24790_i | elemental sulfur + glutathione <-> S-sulfanylglutathionate(1-) | intracellular | - | - | -
MNXR23095_i | glutathione + intracellular S0 <-> S-sulfanylglutathionate(1-) | intracellular | - | - | -
MNXR37333_i | 2 H(+) + 2 S-sulfanylglutathionate(1-) <-> bisorganyltrisulfane + hydrogen sulfide | intracellular | - | - | -
MNXR37478_i | a DsrC protein with an intramolecular disulfide bond + hydrogen sulfide <-> [DsrC] persulfide | intracellular | - | - | -
MNXR21810_i | a DsrEFH complex + [DsrC] persulfide <-> [DsrEFH complex] persulfide + a DsrC sulfur carrier protein | intracellular | - | - | -
MNXR37480_i | a DsrEFH complex + a perthiol <-> [DsrEFH complex] persulfide + holo-[acyl-carrier protein] | intracellular | - | - | -
MNXR37889_i | petroselinate + holo-[acyl-carrier protein] <-> a petroselinoyl-[acp] + H2O | intracellular | 3.1.2.14 | - | -
MNXR63417_i | H2O + acyl-[acyl-carrier protein] <-> fatty acid anion + holo-[acyl-carrier protein] | intracellular | 3.1.2.14 | MetaCyc_GHMT_344_MONOMER | -
Acyl phosphate phosphohydrolase | H(+) + fatty acid anion + phosphate <-> acyl monophosphate + H2O | intracellular | 3.6.1.7 | MetaCyc_GHMT_740_MONOMER | -
Acyl-CoA hydrolase | H2O + acyl-CoA <-> H(+) + CoA + fatty acid anion | intracellular | 3.1.2.18, 3.1.2.19, 3.1.2.20 | MetaCyc_GHMT_2369_MONOMER | -
1,2-Diacyl-sn-glycerol acylhydrolase | H2O + 1,2-diacyl-sn-glycerol <-> H(+) + 2-acylglycerol + fatty acid anion | intracellular | 3.1.1.-, 3.1.1.3 | - | -
MNXR63184_i | 2-acylglycerol <-> a monoacylglycerol | intracellular | - | - | -
aldehyde:NADP+ oxidoreductase | H2O + aldehyde + NADP(+) <-> 2 H(+) + NADPH + fatty acid anion | intracellular | 1.2.1.4, 1.2.1.5 | MetaCyc_GHMT_1196_MONOMER or MetaCyc_GHMT_3036_MONOMER | -
Monocarboxylic acid amide amidohydrolase | H2O + monocarboxylic acid amide <-> H(+) + NH4(+) + fatty acid anion | intracellular | 3.5.1.4 | MetaCyc_GHMT_508_MONOMER or MetaCyc_GHMT_3275_MONOMER or MetaCyc_GHMT_4392_MONOMER | -
RXN-13854 | NH4(+) + 2 H2O + 3 NAD(+) <-> nitrite + 3 NADH(2-) + 4 H(+) | intracellular | - | MetaCyc_GHMT_3649_MONOMER | -
MNXR62107_i | H2O + NAD(+) + a primary alcohol <-> H(+) + NADH(2-) + alkyl hydroperoxide | intracellular | 1.8.1.- | MetaCyc_GHMT_1201_MONOMER or MetaCyc_GHMT_1994_MONOMER or MetaCyc_GHMT_2163_MONOMER or MetaCyc_GHMT_2164_MONOMER or MetaCyc_GHMT_2811_MONOMER or MetaCyc_GHMT_3501_MONOMER or MetaCyc_GHMT_3696_MONOMER or MetaCyc_GHMT_4354_MONOMER | -
Secondary_alcohol:NAD+ oxidoreductase | H(+) + NADH(2-) + ketone <-> a secondary alcohol + NAD(+) | intracellular | 1.1.1.1, 1.1.1.- | MetaCyc_GHMT_323_MONOMER or MetaCyc_GHMT_489_MONOMER or MetaCyc_GHMT_562_MONOMER or MetaCyc_GHMT_1055_MONOMER or MetaCyc_GHMT_1630_MONOMER or MetaCyc_GHMT_2580_MONOMER or MetaCyc_GHMT_2807_MONOMER or MetaCyc_GHMT_3008_MONOMER or MetaCyc_GHMT_3019_MONOMER or MetaCyc_GHMT_3098_MONOMER or MetaCyc_GHMT_3240_MONOMER or MetaCyc_GHMT_3241_MONOMER or MetaCyc_GHMT_3251_MONOMER or MetaCyc_GHMT_3595_MONOMER or MetaCyc_GHMT_3778_MONOMER | -
MNXR19524_i | ADP-D-ribosyl-(dinitrogen reductase) + nicotinamide <-> a dinitrogen reductase + NAD(+) | intracellular | 2.4.2.37 | MetaCyc_GHMT_3066_MONOMER | -
MNXR19817_i | ADP-D-ribosyl-(dinitrogen reductase) <-> a dinitrogen reductase + ADP-D-ribose | intracellular | 3.2.2.24 | MetaCyc_GHMT_3067_MONOMER | -
RXN-13873 | cyclic ADP-ribose: C15H20N5O13P2 + H2O <-> ADP-D-ribose + H(+) | intracellular | - | - | -
MNXR22345_i | H(+) + NADH(2-) + 3-[(3aS,4S,5R,7aS)-5-hydroxy-7a-methyl-1-oxo-octahydro-1H-inden-4-yl]-3-oxopropanoyl-CoA <-> NAD(+) + 3-[(3aS,4S,5R,7aS)-5-hydroxy-7a-methyl-1-oxo-octahydro-1H-inden-4-yl]-3-hydroxypropanoyl-CoA | intracellular | 1.1.1.35 | MetaCyc_GHMT_2911_MONOMER | -
MNXR22344_i | H2O + (2E)-3-[(3aS,4S,5R,7aS)-5-hydroxy-7a-methyl-1-oxo-octahydro-1H-inden-4-yl]prop-2-enoyl-CoA <-> 3-[(3aS,4S,5R,7aS)-5-hydroxy-7a-methyl-1-oxo-octahydro-1H-inden-4-yl]-3-hydroxypropanoyl-CoA | intracellular | 4.2.1.- | - | -
MNXR21331_i | H(+) + NADH(2-) + 4-hydroxybenzoyl-acetyl-CoA <-> 3-(4-hydroxyphenyl)-3-hydroxy-propionyl-CoA + NAD(+) | intracellular | 1.1.1.35 | MetaCyc_GHMT_2911_MONOMER | -
MNXR21330_i | H2O + 4-coumaroyl-CoA <-> 3-(4-hydroxyphenyl)-3-hydroxy-propionyl-CoA | intracellular | 4.2.1.17 | MetaCyc_GHMT_2151_MONOMER or MetaCyc_GHMT_2181_MONOMER or MetaCyc_GHMT_3910_MONOMER | -
MNXR21100_i | H(+) + NADH(2-) + 3-methoxy-4-hydroxyphenylglycolaldehyde <-> 3-methoxy-4-hydroxyphenylglycol + NAD(+) | intracellular | 1.1.1.1 | MetaCyc_GHMT_323_MONOMER or MetaCyc_GHMT_489_MONOMER or MetaCyc_GHMT_562_MONOMER or MetaCyc_GHMT_1055_MONOMER or MetaCyc_GHMT_1630_MONOMER or MetaCyc_GHMT_2580_MONOMER or MetaCyc_GHMT_2807_MONOMER or MetaCyc_GHMT_3008_MONOMER or MetaCyc_GHMT_3019_MONOMER or MetaCyc_GHMT_3098_MONOMER or MetaCyc_GHMT_3240_MONOMER or MetaCyc_GHMT_3241_MONOMER or MetaCyc_GHMT_3251_MONOMER or MetaCyc_GHMT_3595_MONOMER or MetaCyc_GHMT_3778_MONOMER | -
MNXR62629_i | H(+) + NADH(2-) + 3-oxohexanoyl-CoA <-> (S)-3-hydroxyhexanoyl-CoA + NAD(+) | intracellular | 1.1.1.35 | MetaCyc_GHMT_2911_MONOMER | -
MNXR62610_i | H(+) + NADH(2-) + 3-oxodecanoyl-CoA <-> (S)-3-hydroxydecanoyl-CoA + NAD(+) | intracellular | 1.1.1.35 | MetaCyc_GHMT_2911_MONOMER | -
RXN66-478 | phytol + NAD(+) <-> phytenal: C20H38O + NADH(2-) + H(+) | intracellular | - | MetaCyc_GHMT_323_MONOMER or MetaCyc_GHMT_489_MONOMER or MetaCyc_GHMT_562_MONOMER or MetaCyc_GHMT_1055_MONOMER or MetaCyc_GHMT_1630_MONOMER or MetaCyc_GHMT_2580_MONOMER or MetaCyc_GHMT_2807_MONOMER or MetaCyc_GHMT_3008_MONOMER or MetaCyc_GHMT_3019_MONOMER or MetaCyc_GHMT_3098_MONOMER or MetaCyc_GHMT_3240_MONOMER or MetaCyc_GHMT_3241_MONOMER or MetaCyc_GHMT_3251_MONOMER or MetaCyc_GHMT_3595_MONOMER or MetaCyc_GHMT_3778_MONOMER | -
MNXR61444_i | H(+) + NADH(2-) + 3-oxo-fatty acyl-CoA(4-) <-> a (3S)-3-hydroxyacyl-CoA + NAD(+) | intracellular | 1.1.1.211, 1.1.1.35 | MetaCyc_GHMT_2911_MONOMER | -
MNXR20333_i | H2O + a trans-2-enoyl-CoA <-> a (3S)-3-hydroxyacyl-CoA | intracellular | 4.2.1.17, 4.2.1.74 | MetaCyc_GHMT_2151_MONOMER or MetaCyc_GHMT_2181_MONOMER or MetaCyc_GHMT_3910_MONOMER | -
MNXR23934_i | H(+) + NADH(2-) + a trans-octadec-2-enoyl-[acp] <-> a stearoyl-[acp] + NAD(+) | intracellular | 1.3.1.9 | - | -
MNXR20330_i | H(+) + NADH(2-) + a trans-2-enoyl-[acyl-carrier protein] <-> a 2,3,4-saturated fatty acyl-[acp] + NAD(+) | intracellular | 1.3.1.9 | - | -
MNXR36837_i | CO(2) + a 3-oxoacyl-[acp] + holo-[acyl-carrier protein] <-> a 2,3,4-saturated fatty acyl-[acp] + a malonyl-[acp] | intracellular | 2.3.1.41 | MetaCyc_GHMT_4238_MONOMER or MetaCyc_GHMT_5_MONOMER or MetaCyc_GHMT_2771_MONOMER | -
MNXR37883_i | CO(2) + a 3-oxo-dodecanoyl-[acp] + holo-[acyl-carrier protein] <-> a decanoyl-[acp] + a malonyl-[acp] | intracellular | 2.3.1.41 | MetaCyc_GHMT_5_MONOMER or MetaCyc_GHMT_2771_MONOMER | -
MNXR23951_i | H(+) + NADH(2-) + a trans-Δ2-decenoyl-[acp] <-> a decanoyl-[acp] + NAD(+) | intracellular | 1.3.1.9 | - | -
MNXR63795_i | H(+) + a decanoyl-[acp] + malonyl-CoA <-> CoA + CO(2) + a 3-oxo-dodecanoyl-[acp] | intracellular | 2.3.1.41 | MetaCyc_GHMT_2767_MONOMER or MetaCyc_GHMT_5_MONOMER or MetaCyc_GHMT_2771_MONOMER | -
MNXR23874_i | H(+) + NADPH + a 3-oxo-dodecanoyl-[acp] <-> a (R)-3-hydroxydodecanoyl-[acp] + NADP(+) | intracellular | 1.1.1.100 | MetaCyc_GHMT_2769_MONOMER | -
MNXR23875_i | H2O + a trans dodec-2-enoyl-[acp] <-> a (R)-3-hydroxydodecanoyl-[acp] | intracellular | 4.2.1.59 | - | -
MNXR61626_i | H(+) + NADPH + acetoacetyl-CoA <-> (S)-3-hydroxybutanoyl-CoA(4-) + NADP(+) | intracellular | 1.1.1.157 | MetaCyc_GHMT_2150_MONOMER | -
MNXR62429_i | H(+) + NADH(2-) + acetoacetyl-CoA <-> (S)-3-hydroxybutanoyl-CoA(4-) + NAD(+) | intracellular | 1.1.1.35 | MetaCyc_GHMT_2911_MONOMER | -
3-Methylbutanol:NAD(P) oxidoreductase | H(+) + NADH(2-) + 3-methylbutanal <-> isoamylol + NAD(+) | intracellular | 1.1.1.1, 1.1.1.265 | MetaCyc_GHMT_323_MONOMER or MetaCyc_GHMT_489_MONOMER or MetaCyc_GHMT_562_MONOMER or MetaCyc_GHMT_1055_MONOMER or MetaCyc_GHMT_1630_MONOMER or MetaCyc_GHMT_2580_MONOMER or MetaCyc_GHMT_2807_MONOMER or MetaCyc_GHMT_3008_MONOMER or MetaCyc_GHMT_3019_MONOMER or MetaCyc_GHMT_3098_MONOMER or MetaCyc_GHMT_3240_MONOMER or MetaCyc_GHMT_3241_MONOMER or MetaCyc_GHMT_3251_MONOMER or MetaCyc_GHMT_3595_MONOMER or MetaCyc_GHMT_3778_MONOMER | -
MNXR22689_i | H(+) + NADH(2-) + 3-indoleglycolaldehyde <-> NAD(+) + indole-3-glycol | intracellular | 1.1.1.1 | MetaCyc_GHMT_323_MONOMER or MetaCyc_GHMT_489_MONOMER or MetaCyc_GHMT_562_MONOMER or MetaCyc_GHMT_1055_MONOMER or MetaCyc_GHMT_1630_MONOMER or MetaCyc_GHMT_2580_MONOMER or MetaCyc_GHMT_2807_MONOMER or MetaCyc_GHMT_3008_MONOMER or MetaCyc_GHMT_3019_MONOMER or MetaCyc_GHMT_3098_MONOMER or MetaCyc_GHMT_3240_MONOMER or MetaCyc_GHMT_3241_MONOMER or MetaCyc_GHMT_3251_MONOMER or MetaCyc_GHMT_3595_MONOMER or MetaCyc_GHMT_3778_MONOMER | -